272563.120 (emmamglass/PATHGENN): Propanoate metabolism
Organism: Clostridioides difficile 630
9 reactions and 17 genes.
The model file names no subsystems; reactions are grouped by the subsystem or pathway that their identifiers have in BiGG, VMH, KEGG or MetaCyc, so a group may be only a fragment of its pathway.
Identifiers like meg:DKB62_04100 are KEGG genes, often of other species, which seem to stand in for this genome's matching genes.

1. Lactoyl-CoA hydro-lyase, EC 4.2.1.54
   Lactoyl-CoA ⇌ Acrylyl-CoA + H2O  (cytosol)
   Genes: meg:DKB62_04100 or cno:NT01CX_2368 or dmi:Desmer_1800

2. Glycerone-Phosphate Phosphate-Lyase (Methylglyoxal-Forming), EC 4.2.3.3
   Glycerone-phosphate → 2-Oxopropanal + Phosphate  (cytosol)
   Genes: cdf:CD630_11530

3. Acetoacetyl-CoA:acetate CoA-transferase, EC 2.8.3.-, 2.8.3.8
   Acetate + Acetoacetyl-CoA ⇌ Acetyl-CoA + Acetoacetate  (cytosol)
   Genes: cdf:CD630_26770 or cdf:CD630_26780

4. ATP:propanoate phosphotransferase, EC 2.7.2.1, 2.7.2.15
   Propionate + ATP ⇌ ADP + Propionyl phosphate  (cytosol)
   Genes: cdf:CD630_11750

5. PTAALT-RXN, EC 2.3.1.-, 2.3.1.222, 2.3.1.8
   Phosphate + Propionyl-CoA ⇌ Propionyl phosphate + CoA  (cytosol)
   Genes: rtg:NCTC13098_06494 or cdf:CD630_26830 or pdc:CDIF630_02124

6. 2-Hydroxybutyrate:NAD+ oxidoreductase, EC 1.1.1.27
   2-Hydroxybutyrate + NAD ⇌ NADH + H+ + 2-Oxobutyrate  (cytosol)
   Genes: cdf:CD630_21640

7. 2-Oxobutanoate formate lyase, EC 2.3.1.-, 2.3.1.54
   CoA + 2-Oxobutyrate ⇌ Propionyl-CoA + Formate  (cytosol)
   Genes: pca:Pcar_1397 or cale:FDN13_05170 or ctae:BGI42_07810 or cdf:CD630_07590

8. Propanoate:CoA ligase (ADP-forming), EC 6.2.1.13
   Propionate + ATP + CoA ⇌ ADP + Phosphate + Propionyl-CoA  (cytosol)
   Genes: tgg:A3K92_07265

9. Propane-1,3-diol:NAD+ 1-oxidoreductase, EC 1.1.1.1, 1.1.1.202
   Propanal + NADH + H+ ⇌ Optal + NAD  (cytosol)
   Genes: pdc:CDIF630_02111

Genes: meg:DKB62_04100, cno:NT01CX_2368, dmi:Desmer_1800, cdf:CD630_11530, cdf:CD630_26770, cdf:CD630_26780, pca:Pcar_1397, cale:FDN13_05170, ctae:BGI42_07810, cdf:CD630_07590, rtg:NCTC13098_06494, cdf:CD630_26830, pdc:CDIF630_02124, cdf:CD630_11750, cdf:CD630_21640, pdc:CDIF630_02111, tgg:A3K92_07265